One subsystem of Model Exported from COBRA Toolbox (emilpaulitz/PCM), a genome-scale metabolic model of Arabidopsis thaliana: 20 reactions and 46 genes.

1. (S)-Malate:NADP+ oxidoreductase(oxaloacetate-decarboxylating), EC 1.1.1.40
   Nicotinamide adenine dinucleotide phosphate + Malate => Nicotinamide adenine dinucleotide phosphate - reduced + CO2, carbon dioxide + Pyruvate  (chloroplast)
   Genes: HHK36_014198 or HHK36_025595

2. L-alanine:2-oxoglutarate aminotransferase, EC 2.6.1.2
   alpha-Ketoglutarate, 2-Oxoglutarate + L-Alanine <=> Pyruvate + Glutamate  (chloroplast)
   Genes: lcl_JABCRI010000009.1_prot_KAF8401169.1_1060 or lcl_JABCRI010000023.1_prot_KAF8378242.1_258

3. L-Aspartate:2-oxoglutarate aminotransferase, EC 2.6.1.1
   alpha-Ketoglutarate, 2-Oxoglutarate + Aspartate <=> Glutamate + Oxaloacetate  (chloroplast)
   Genes: HHK36_009434 or HHK36_013857 or lcl_JABCRI010000009.1_prot_KAF8400558.1_449

4. (S)-malate:NADP+ oxidoreductase, EC 1.1.1.82
   Nicotinamide adenine dinucleotide phosphate + Malate <=> Nicotinamide adenine dinucleotide phosphate - reduced + Oxaloacetate + H+, proton  (chloroplast)
   Genes: lcl_JABCRI010000012.1_prot_KAF8396510.1_558

5. phosphate:oxaloacetate carboxy-lyase (adding phosphate;phosphoenolpyruvate-forming), EC 4.1.1.31
   Orthophosphate + Oxaloacetate + H+, proton => H2O, water + CO2, carbon dioxide + Phosphoenolpyruvate  (chloroplast)
   Note: Imported from aragem model, gpr from Uniprot

6. D-Fructose-1,6-bisphosphate 1-phosphohydrolase, EC 3.1.3.11
   H2O, water + Fructose 1,6-bisphosphate => Orthophosphate + 2 H+, proton + D-Fructose 6-phosphate  (chloroplast)
   Genes: HHK36_010823 or HHK36_016276 or lcl_JABCRI010000011.1_prot_KAF8397363.1_286

7. D-glyceraldehyde-3-phosphate:NAD+ oxidoreductase (phosphorylating), EC 1.2.1.12, 1.2.1.59
   Nicotinamide adenine dinucleotide + Orthophosphate + Glyceraldehyde 3-phosphate <=> Nicotinamide adenine dinucleotide - reduced + H+, proton + 3-Phospho-D-glyceroyl phosphate  (chloroplast)
   Genes: lcl_JABCRI010000001.1_prot_KAF8412675.1_628

8. D-glyceraldehyde-3-phosphate:NADP+ oxidoreductase (phosphorylating), EC 1.2.1.13, 1.2.1.59
   Nicotinamide adenine dinucleotide phosphate - reduced + H+, proton + 3-Phospho-D-glyceroyl phosphate => Nicotinamide adenine dinucleotide phosphate + Orthophosphate + Glyceraldehyde 3-phosphate  (chloroplast)
   Genes: (lcl_JABCRI010000004.1_prot_KAF8408536.1_1749 and lcl_JABCRI010000006.1_prot_KAF8405572.1_1569) or (lcl_JABCRI010000006.1_prot_KAF8405572.1_1569 and lcl_JABCRI010000004.1_prot_KAF8408536.1_1749)

9. D-glyceraldehyde-3-phosphate aldose-ketose-isomerase, EC 5.3.1.1
   Glyceraldehyde 3-phosphate <=> Dihydroxyacetone phosphate  (chloroplast)
   Genes: HHK36_010275

10. D-fructose-1,6-bisphosphate D-glyceraldehyde-3-phosphate-lyase (glycerone-phosphate-forming), EC 4.1.2.13
   Fructose 1,6-bisphosphate <=> 4 H+, proton + Dihydroxyacetone phosphate + Glyceraldehyde 3-phosphate  (chloroplast)
   Genes: HHK36_010229 or HHK36_024595 or HHK36_030008 or HHK36_031260 or lcl_JABCRI010000006.1_prot_KAF8405325.1_1322 or lcl_JABCRI010000018.1_prot_KAF8390074.1_548 or lcl_JABCRI010000023.1_prot_KAF8378659.1_675

11. D-Fructose 6-phosphate:D-glyceraldehyde-3-phosphate glycolaldehyde transferase, EC 2.2.1.1
   D-Fructose 6-phosphate + Glyceraldehyde 3-phosphate <=> 2 H+, proton + Xylulose 5-phosphate + Erythrose 4-phosphate  (chloroplast)
   Genes: HHK36_001003 or HHK36_028729 or lcl_JABCRI010000001.1_prot_KAF8413029.1_982 or lcl_JABCRI010000021.1_prot_KAF8380447.1_580 or lcl_JABCRI010000022.1_prot_KAF8379296.1_369

12. D-xylulose-5-phosphate:thiamin diphosphate glycolaldehydetransferase;, EC 2.2.1.1
   ThPP, Thiamine pyrophosphate + 2 H+, proton + Xylulose 5-phosphate <=> Glyceraldehyde 3-phosphate + alpha,beta-Dihydroxyethyl-TPP  (chloroplast)
   Genes: HHK36_001003 or HHK36_028729 or lcl_JABCRI010000001.1_prot_KAF8413029.1_982 or lcl_JABCRI010000021.1_prot_KAF8380447.1_580 or lcl_JABCRI010000022.1_prot_KAF8379296.1_369

13. D-sedoheptulose-7-phosphate:thiamin diphosphate glycolaldehydetransferase, EC 2.2.1.1
   ThPP, Thiamine pyrophosphate + 2 H+, proton + Sedoheptulose 7-phosphate <=> D-Ribose 5-phosphate + alpha,beta-Dihydroxyethyl-TPP  (chloroplast)
   Genes: HHK36_001003 or HHK36_028729 or lcl_JABCRI010000001.1_prot_KAF8413029.1_982 or lcl_JABCRI010000021.1_prot_KAF8380447.1_580 or lcl_JABCRI010000022.1_prot_KAF8379296.1_369

14. D-ribose-5-phosphate aldose-ketose-isomerase, EC 5.3.1.6
   D-Ribose 5-phosphate <=> Ribulose 5-phosphate  (chloroplast)
   Genes: HHK36_012689 or HHK36_022672

15. Ru5P kinase, EC 2.7.1.19
   Adenosine 5-triphosphate + Ribulose 5-phosphate => Adenosine 5-diphosphate + H+, proton + Ribulose 1,5-bisphosphate  (chloroplast)
   Genes: HHK36_000869 or HHK36_024178 or HHK36_028246 or lcl_JABCRI010000001.1_prot_KAF8412897.1_850 or lcl_JABCRI010000021.1_prot_KAF8380756.1_889

16. ATP:3-phospho-D-glycerate 1-phosphotransferase, EC 2.7.2.3
   Adenosine 5-triphosphate + 3-Phosphoglycerate <=> Adenosine 5-diphosphate + 3-Phospho-D-glyceroyl phosphate  (chloroplast)
   Genes: HHK36_004676 or HHK36_023195 or lcl_JABCRI010000001.1_prot_KAF8412697.1_650 or lcl_JABCRI010000003.1_prot_KAF8408612.1_68 or lcl_JABCRI010000003.1_prot_KAF8408613.1_69

17. RuBisCO, EC 4.1.1.39
   H2O, water + CO2, carbon dioxide + Ribulose 1,5-bisphosphate => 2 H+, proton + 2 3-Phosphoglycerate + rubisco carboxylation/oxygenation constraint  (chloroplast)
   Genes: ((lcl_JABCRI010000021.1_prot_KAF8380768.1_901 or rbcL) and RBCS1A) or ((lcl_JABCRI010000021.1_prot_KAF8380768.1_901 or rbcL) and RBCS3B) or ((lcl_JABCRI010000021.1_prot_KAF8380768.1_901 or rbcL) and RBCS2B) or ((lcl_JABCRI010000021.1_prot_KAF8380768.1_901 or rbcL) and RBCS1B)

18. sedoheptulose 1,7-bisphosphate D-glyceraldehyde-3-phosphate-lyase, EC 4.1.2.13
   Sedoheptulose 1,7-bisphosphate <=> Dihydroxyacetone phosphate + Erythrose 4-phosphate  (chloroplast)
   Genes: HHK36_010229 or HHK36_024595 or HHK36_030008 or HHK36_031260 or lcl_JABCRI010000006.1_prot_KAF8405325.1_1322 or lcl_JABCRI010000018.1_prot_KAF8390074.1_548 or lcl_JABCRI010000023.1_prot_KAF8378659.1_675

19. Sedoheptulose 1,7-bisphosphate 1-phosphohydrolase, EC 3.1.3.11, 3.1.3.37
   H2O, water + Sedoheptulose 1,7-bisphosphate => Orthophosphate + Sedoheptulose 7-phosphate  (chloroplast)
   Genes: lcl_JABCRI010000011.1_prot_KAF8397338.1_261

20. (S)-malate:NAD+ oxidoreductase (decarboxylating), EC 1.1.1.38, 1.1.1.39
   Nicotinamide adenine dinucleotide + Malate => Nicotinamide adenine dinucleotide - reduced + CO2, carbon dioxide + Pyruvate  (chloroplast)
   Note: Imported from aragem model, gpr from Uniprot

Genes: HHK36_014198, HHK36_025595, lcl_JABCRI010000009.1_prot_KAF8401169.1_1060, lcl_JABCRI010000023.1_prot_KAF8378242.1_258, lcl_JABCRI010000012.1_prot_KAF8396510.1_558, HHK36_009434, HHK36_013857, lcl_JABCRI010000009.1_prot_KAF8400558.1_449, HHK36_010823, HHK36_016276, lcl_JABCRI010000011.1_prot_KAF8397363.1_286, HHK36_010275, HHK36_012689, HHK36_022672, lcl_JABCRI010000001.1_prot_KAF8412675.1_628, lcl_JABCRI010000004.1_prot_KAF8408536.1_1749, lcl_JABCRI010000006.1_prot_KAF8405572.1_1569, HHK36_001003, HHK36_028729, lcl_JABCRI010000001.1_prot_KAF8413029.1_982, lcl_JABCRI010000021.1_prot_KAF8380447.1_580, lcl_JABCRI010000022.1_prot_KAF8379296.1_369, HHK36_010229, HHK36_024595, HHK36_030008, HHK36_031260, lcl_JABCRI010000006.1_prot_KAF8405325.1_1322, lcl_JABCRI010000018.1_prot_KAF8390074.1_548, lcl_JABCRI010000023.1_prot_KAF8378659.1_675, HHK36_004676, HHK36_023195, lcl_JABCRI010000001.1_prot_KAF8412697.1_650, lcl_JABCRI010000003.1_prot_KAF8408612.1_68, lcl_JABCRI010000003.1_prot_KAF8408613.1_69, lcl_JABCRI010000011.1_prot_KAF8397338.1_261, lcl_JABCRI010000021.1_prot_KAF8380768.1_901, rbcL, RBCS1A, RBCS3B, RBCS2B, RBCS1B, HHK36_000869, HHK36_024178, HHK36_028246, lcl_JABCRI010000001.1_prot_KAF8412897.1_850, lcl_JABCRI010000021.1_prot_KAF8380756.1_889

Subsystem: Calvin-Benson cycle